Pathway: Biosynthesis of amino acids - Neisseria meningitidis 8013 (serogroup C)
KEGG pathway nmt01230
Organism: Neisseria meningitidis 8013 (serogroup C) (Prokaryotes > Bacteria > Betaproteobacteria > Neisseria)
Genes are placed on KEGG's reference pathway by orthology. The organism may not use every step.
Class: Pathway map

This map presents a modular architecture of the biosynthesis pathways of twenty amino acids, which may be viewed as consisting of the core part and its extensions. The core part is the KEGG module for conversion of three-carbon compounds from glyceraldehyde-3P to pyruvate, together with the pathways around serine and glycine. This KEGG module is the most conserved one in the KEGG MODULE database and is found in almost all the completely sequenced genomes. The extensions are the pathways containing the reaction modules RM001, RM033, RM032, and RM002 for biosynthesis of branched-chain amino acids (left) and basic amino acids (bottom), and the pathways for biosynthesis of histidine and aromatic amino acids (top right). It is interesting to note that the so-called essential amino acids that cannot be synthesized in human and other organisms generally appear in these extensions. Furthermore, the bottom extension of basic amino acids appears to be most divergent containing multiple pathways for lysine biosynthesis and multiple gene sets for arginine biosynthesis.

Valine/isoleucine biosynthesis, pyruvate => valine / 2-oxobutanoate => isoleucine (module M00019, complete in this genome):
(1) Pyruvate => (S)-2-Acetolactate. (S)-2-Acetolactate + CO2 <=> 2 Pyruvate (R00226, EC 2.2.1.6). Catalysed by acetolactate synthase I/II/III large subunit: ilvI (NMV_0823); acetolactate synthase I/III small subunit: ilvH (NMV_0824).
(2) (S)-2-Acetolactate <=> 3-Hydroxy-3-methyl-2-oxobutanoic acid (R05071, EC 1.1.1.86). Catalysed by ketol-acid reductoisomerase: ilvC (NMV_0826).
(3) 3-Hydroxy-3-methyl-2-oxobutanoic acid => (R)-2,3-Dihydroxy-3-methylbutanoate. (R)-2,3-Dihydroxy-3-methylbutanoate + NADP+ <=> 3-Hydroxy-3-methyl-2-oxobutanoic acid + NADPH + H+ (R04440, EC 1.1.1.86). Catalysed by ketol-acid reductoisomerase: ilvC.
- Alternative to steps 2-3: (S)-2-Acetolactate => (R)-2,3-Dihydroxy-3-methylbutanoate. (R)-2,3-Dihydroxy-3-methylbutanoate + NADP+ <=> (S)-2-Acetolactate + NADPH + H+ (R04439, EC 1.1.1.86). Catalysed by ketol-acid reductoisomerase: ilvC.
(4) (R)-2,3-Dihydroxy-3-methylbutanoate => 3-Methyl-2-oxobutanoic acid. (R)-2,3-Dihydroxy-3-methylbutanoate <=> 3-Methyl-2-oxobutanoic acid + H2O (R04441, EC 4.2.1.9). Catalysed by dihydroxy-acid dehydratase: ilvD (NMV_1239).
(5) 3-Methyl-2-oxobutanoic acid <=> L-Valine. L-Valine + 2-Oxoglutarate <=> 3-Methyl-2-oxobutanoic acid + L-Glutamate (R01214, EC 2.6.1.42). Catalysed by branched-chain amino acid aminotransferase: NMV_0373.
(6) New starting compound: 2-Oxobutanoate => (S)-2-Aceto-2-hydroxybutanoate. Pyruvate + 2-Oxobutanoate <=> (S)-2-Aceto-2-hydroxybutanoate + CO2 (R08648, EC 2.2.1.6). Catalysed by acetolactate synthase I/II/III large subunit: ilvI; acetolactate synthase I/III small subunit: ilvH.
(7) (S)-2-Aceto-2-hydroxybutanoate <=> (R)-3-Hydroxy-3-methyl-2-oxopentanoate (R05069, EC 1.1.1.86). Catalysed by ketol-acid reductoisomerase: ilvC.
(8) (R)-3-Hydroxy-3-methyl-2-oxopentanoate => (R)-2,3-Dihydroxy-3-methylpentanoate. (R)-2,3-Dihydroxy-3-methylpentanoate + NADP+ <=> (R)-3-Hydroxy-3-methyl-2-oxopentanoate + NADPH + H+ (R05068, EC 1.1.1.86). Catalysed by ketol-acid reductoisomerase: ilvC.
(9) (R)-2,3-Dihydroxy-3-methylpentanoate => (S)-3-Methyl-2-oxopentanoic acid. (R)-2,3-Dihydroxy-3-methylpentanoate <=> (S)-3-Methyl-2-oxopentanoic acid + H2O (R05070, EC 4.2.1.9). Catalysed by dihydroxy-acid dehydratase: ilvD.
(10) (S)-3-Methyl-2-oxopentanoic acid <=> L-Isoleucine. L-Isoleucine + 2-Oxoglutarate <=> (S)-3-Methyl-2-oxopentanoic acid + L-Glutamate (R02199, EC 2.6.1.42). Catalysed by branched-chain amino acid aminotransferase: NMV_0373.

Lysine biosynthesis, succinyl-DAP pathway, aspartate => lysine (module M00016, complete in this genome):
(1) L-Aspartate => 4-Phospho-L-aspartate. ATP + L-Aspartate <=> ADP + 4-Phospho-L-aspartate (R00480, EC 2.7.2.4). Catalysed by aspartate kinase: lysC (NMV_0893).
(2) 4-Phospho-L-aspartate => L-Aspartate 4-semialdehyde. L-Aspartate 4-semialdehyde + Orthophosphate + NADP+ <=> 4-Phospho-L-aspartate + NADPH + H+ (R02291, EC 1.2.1.11). Catalysed by aspartate-semialdehyde dehydrogenase: asd (NMV_2282).
(3) L-Aspartate 4-semialdehyde => (2S,4S)-4-Hydroxy-2,3,4,5-tetrahydrodipicolinate. L-Aspartate 4-semialdehyde + Pyruvate <=> (2S,4S)-4-Hydroxy-2,3,4,5-tetrahydrodipicolinate + H2O (R10147, EC 4.3.3.7). Catalysed by 4-hydroxy-tetrahydrodipicolinate synthase: dapA (NMV_1467).
(4) (2S,4S)-4-Hydroxy-2,3,4,5-tetrahydrodipicolinate => 2,3,4,5-Tetrahydrodipicolinate. 2,3,4,5-Tetrahydrodipicolinate + NAD+ + H2O <=> (2S,4S)-4-Hydroxy-2,3,4,5-tetrahydrodipicolinate + NADH + H+ (R04198, EC 1.17.1.8). Catalysed by 4-hydroxy-tetrahydrodipicolinate reductase: dapB (NMV_0221). Alternatively: 2,3,4,5-Tetrahydrodipicolinate + NADP+ + H2O <=> (2S,4S)-4-Hydroxy-2,3,4,5-tetrahydrodipicolinate + NADPH + H+ (R04199, EC 1.17.1.8). Catalysed by 4-hydroxy-tetrahydrodipicolinate reductase: dapB.
(5) 2,3,4,5-Tetrahydrodipicolinate => N-Succinyl-2-L-amino-6-oxoheptanedioate. Succinyl-CoA + 2,3,4,5-Tetrahydrodipicolinate + H2O <=> CoA + N-Succinyl-2-L-amino-6-oxoheptanedioate (R04365, EC 2.3.1.117). Catalysed by 2,3,4,5-tetrahydropyridine-2,6-dicarboxylate N-succinyltransferase: dapD (NMV_0371).
(6) N-Succinyl-2-L-amino-6-oxoheptanedioate => N-Succinyl-LL-2,6-diaminoheptanedioate. N-Succinyl-LL-2,6-diaminoheptanedioate + 2-Oxoglutarate <=> N-Succinyl-2-L-amino-6-oxoheptanedioate + L-Glutamate (R04475, EC 2.6.1.17). Catalysed by acetylornithine/N-succinyldiaminopimelate aminotransferase: argD (NMV_1027); N-succinyldiaminopimelate aminotransferase: NMV_1506.
(7) N-Succinyl-LL-2,6-diaminoheptanedioate => LL-2,6-Diaminoheptanedioate. N-Succinyl-LL-2,6-diaminoheptanedioate + H2O <=> Succinate + LL-2,6-Diaminoheptanedioate (R02734, EC 3.5.1.18). Catalysed by succinyl-diaminopimelate desuccinylase: dapE (NMV_0858).
(8) LL-2,6-Diaminoheptanedioate <=> meso-2,6-Diaminoheptanedioate (R02735, EC 5.1.1.7). Catalysed by diaminopimelate epimerase: dapF (NMV_1633).
(9) meso-2,6-Diaminoheptanedioate => L-Lysine. meso-2,6-Diaminoheptanedioate <=> L-Lysine + CO2 (R00451, EC 4.1.1.20). Catalysed by diaminopimelate decarboxylase: lysA (NMV_2175).

Histidine biosynthesis, PRPP => histidine (module M00026, complete in this genome):
(1) 5-Phospho-alpha-D-ribose 1-diphosphate => 1-(5-Phospho-D-ribosyl)-ATP. 1-(5-Phospho-D-ribosyl)-ATP + Diphosphate <=> ATP + 5-Phospho-alpha-D-ribose 1-diphosphate (R01071, EC 2.4.2.17). Catalysed by ATP phosphoribosyltransferase: hisG (NMV_0805); ATP phosphoribosyltransferase regulatory subunit: hisZ (NMV_1583).
(2) 1-(5-Phospho-D-ribosyl)-ATP => Phosphoribosyl-AMP. 1-(5-Phospho-D-ribosyl)-ATP + H2O <=> Phosphoribosyl-AMP + Diphosphate (R04035, EC 3.6.1.31). Catalysed by phosphoribosyl-ATP pyrophosphohydrolase: hisE (NMV_1809).
(3) Phosphoribosyl-AMP => 5-(5-Phospho-D-ribosylaminoformimino)-1-(5-phosphoribosyl)-imidazole-4-carboxamide. Phosphoribosyl-AMP + H2O <=> 5-(5-Phospho-D-ribosylaminoformimino)-1-(5-phosphoribosyl)-imidazole-4-carboxamide (R04037, EC 3.5.4.19). Catalysed by phosphoribosyl-AMP cyclohydrolase: hisI (NMV_1781).
(4) 5-(5-Phospho-D-ribosylaminoformimino)-1-(5-phosphoribosyl)-imidazole-4-carboxamide <=> N-(5'-Phospho-D-1'-ribulosylformimino)-5-amino-1-(5''-phospho-D-ribosyl)-4-imidazolecarboxamide (R04640, EC 5.3.1.16). Catalysed by phosphoribosylformimino-5-aminoimidazole carboxamide ribotide isomerase: hisA (NMV_1779).
(5) N-(5'-Phospho-D-1'-ribulosylformimino)-5-amino-1-(5''-phospho-D-ribosyl)-4-imidazolecarboxamide => D-erythro-1-(Imidazol-4-yl)glycerol 3-phosphate. N-(5'-Phospho-D-1'-ribulosylformimino)-5-amino-1-(5''-phospho-D-ribosyl)-4-imidazolecarboxamide + L-Glutamine <=> D-erythro-1-(Imidazol-4-yl)glycerol 3-phosphate + 1-(5'-Phosphoribosyl)-5-amino-4-imidazolecarboxamide + L-Glutamate (R04558, EC 4.3.2.10). Catalysed by imidazole glycerol-phosphate synthase subunit HisF: hisF (NMV_1780); imidazole glycerol-phosphate synthase subunit HisH: hisH (NMV_1778).
(6) D-erythro-1-(Imidazol-4-yl)glycerol 3-phosphate => 3-(Imidazol-4-yl)-2-oxopropyl phosphate. D-erythro-1-(Imidazol-4-yl)glycerol 3-phosphate <=> 3-(Imidazol-4-yl)-2-oxopropyl phosphate + H2O (R03457, EC 4.2.1.19). Catalysed by imidazoleglycerol-phosphate dehydratase: hisB (NMV_0801).
(7) 3-(Imidazol-4-yl)-2-oxopropyl phosphate => L-Histidinol phosphate. L-Histidinol phosphate + 2-Oxoglutarate <=> 3-(Imidazol-4-yl)-2-oxopropyl phosphate + L-Glutamate (R03243, EC 2.6.1.9). Catalysed by histidinol-phosphate aminotransferase: hisC (NMV_0802).
(8) L-Histidinol phosphate => L-Histidinol. L-Histidinol phosphate + H2O <=> L-Histidinol + Orthophosphate (R03013, EC 3.1.3.15). Catalysed by histidinol-phosphatase: NMV_1317.
(9) L-Histidinol => L-Histidinal. L-Histidinol + NAD+ <=> L-Histidinal + NADH + H+ (R03012, EC 1.1.1.23). Catalysed by histidinol dehydrogenase: hisD (NMV_0803).
(10) L-Histidinal => L-Histidine. L-Histidinal + H2O + NAD+ <=> L-Histidine + NADH + H+ (R01163, EC 1.1.1.23). Catalysed by histidinol dehydrogenase: hisD.

Shikimate pathway, phosphoenolpyruvate + erythrose-4P => chorismate (module M00022, complete in this genome):
(1) Phosphoenolpyruvate + D-Erythrose 4-phosphate => 2-Dehydro-3-deoxy-D-arabino-heptonate 7-phosphate. Phosphoenolpyruvate + D-Erythrose 4-phosphate + H2O <=> 2-Dehydro-3-deoxy-D-arabino-heptonate 7-phosphate + Orthophosphate (R01826, EC 2.5.1.54). Catalysed by 3-deoxy-7-phosphoheptulonate synthase: aroG (NMV_0341).
(2) 2-Dehydro-3-deoxy-D-arabino-heptonate 7-phosphate => 3-Dehydroquinate. 2-Dehydro-3-deoxy-D-arabino-heptonate 7-phosphate <=> 3-Dehydroquinate + Orthophosphate (R03083, EC 4.2.3.4). Catalysed by 3-dehydroquinate synthase: aroB (NMV_1974).
(3) 3-Dehydroquinate => 3-Dehydroshikimate. 3-Dehydroquinate <=> 3-Dehydroshikimate + H2O (R03084, EC 4.2.1.10). Catalysed by 3-dehydroquinate dehydratase I: aroD (NMV_0940).
(4) 3-Dehydroshikimate => Shikimate. Shikimate + NADP+ <=> 3-Dehydroshikimate + NADPH + H+ (R02413, EC 1.1.1.25). Catalysed by shikimate dehydrogenase: aroE (NMV_0398).
(5) Shikimate => Shikimate 3-phosphate. ATP + Shikimate <=> ADP + Shikimate 3-phosphate (R02412, EC 2.7.1.71). Catalysed by shikimate kinase: aroK (NMV_1973).
(6) Shikimate 3-phosphate => 5-O-(1-Carboxyvinyl)-3-phosphoshikimate. Phosphoenolpyruvate + Shikimate 3-phosphate <=> Orthophosphate + 5-O-(1-Carboxyvinyl)-3-phosphoshikimate (R03460, EC 2.5.1.19). Catalysed by 3-phosphoshikimate 1-carboxyvinyltransferase: aroA (NMV_0956).
(7) 5-O-(1-Carboxyvinyl)-3-phosphoshikimate => Chorismate. 5-O-(1-Carboxyvinyl)-3-phosphoshikimate <=> Chorismate + Orthophosphate (R01714, EC 4.2.3.5). Catalysed by chorismate synthase: aroC (NMV_0690).

Tryptophan biosynthesis, chorismate => tryptophan (module M00023, complete in this genome):
(1) Chorismate => Anthranilate. Chorismate + Ammonia <=> Anthranilate + Pyruvate + H2O (R00985, EC 4.1.3.27). Catalysed by anthranilate synthase component I: trpE (NMV_1347); anthranilate synthase component II: trpG (NMV_1420). Alternatively: Chorismate + L-Glutamine <=> Anthranilate + Pyruvate + L-Glutamate (R00986, EC 4.1.3.27). Catalysed by anthranilate synthase component I: trpE; anthranilate synthase component II: trpG.
(2) Anthranilate => N-(5-Phospho-D-ribosyl)anthranilate. N-(5-Phospho-D-ribosyl)anthranilate + Diphosphate <=> Anthranilate + 5-Phospho-alpha-D-ribose 1-diphosphate (R01073, EC 2.4.2.18). Catalysed by anthranilate phosphoribosyltransferase: trpD (NMV_1419).
(3) N-(5-Phospho-D-ribosyl)anthranilate <=> 1-(2-Carboxyphenylamino)-1-deoxy-D-ribulose 5-phosphate (R03509, EC 5.3.1.24). Catalysed by phosphoribosylanthranilate isomerase: trpF (NMV_1711).
(4) 1-(2-Carboxyphenylamino)-1-deoxy-D-ribulose 5-phosphate => Indoleglycerol phosphate. 1-(2-Carboxyphenylamino)-1-deoxy-D-ribulose 5-phosphate <=> Indoleglycerol phosphate + CO2 + H2O (R03508, EC 4.1.1.48). Catalysed by indole-3-glycerol phosphate synthase: trpC (NMV_0301).
(5) Indoleglycerol phosphate => L-Tryptophan. L-Serine + Indoleglycerol phosphate <=> L-Tryptophan + D-Glyceraldehyde 3-phosphate + H2O (R02722, EC 4.2.1.20). Catalysed by tryptophan synthase alpha chain: trpA (NMV_1721); tryptophan synthase beta chain: trpB (NMV_1700).

Glycolysis, core module involving three-carbon compounds (module M00002, complete in this genome):
(1) Glycerone phosphate <=> D-Glyceraldehyde 3-phosphate. D-Glyceraldehyde 3-phosphate <=> Glycerone phosphate (R01015, EC 5.3.1.1). Catalysed by triosephosphate isomerase (TIM): tpiA (NMV_2075).
(2) D-Glyceraldehyde 3-phosphate <=> 3-Phospho-D-glyceroyl phosphate. D-Glyceraldehyde 3-phosphate + Orthophosphate + NAD+ <=> 3-Phospho-D-glyceroyl phosphate + NADH + H+ (R01061, EC 1.2.1.12). Catalysed by glyceraldehyde 3-phosphate dehydrogenase (phosphorylating): gapA (NMV_0226), gapB (NMV_2373).
(3) 3-Phospho-D-glyceroyl phosphate <=> 3-Phospho-D-glycerate. ATP + 3-Phospho-D-glycerate <=> ADP + 3-Phospho-D-glyceroyl phosphate (R01512, EC 2.7.2.3). Catalysed by phosphoglycerate kinase: pgk (NMV_0011).
(4) 3-Phospho-D-glycerate <=> 2-Phospho-D-glycerate. 2-Phospho-D-glycerate <=> 3-Phospho-D-glycerate (R01518, EC 5.4.2.11). Catalysed by 2,3-bisphosphoglycerate-dependent phosphoglycerate mutase: gpm (NMV_0776).
(5) 2-Phospho-D-glycerate <=> Phosphoenolpyruvate. 2-Phospho-D-glycerate <=> Phosphoenolpyruvate + H2O (R00658, EC 4.2.1.11). Catalysed by enolase 1/2/3: eno (NMV_1111).
(6) Phosphoenolpyruvate => Pyruvate. ATP + Pyruvate <=> ADP + Phosphoenolpyruvate (R00200, EC 2.7.1.40). Catalysed by pyruvate kinase: pykA (NMV_0093).

Threonine biosynthesis, aspartate => homoserine => threonine (module M00018, complete in this genome):
(1) L-Aspartate => 4-Phospho-L-aspartate. Reaction R00480 (lysC), as in step 1 of module M00016.
(2) 4-Phospho-L-aspartate => L-Aspartate 4-semialdehyde. Reaction R02291 (asd), as in step 2 of module M00016.
(3) L-Aspartate 4-semialdehyde => L-Homoserine. L-Homoserine + NAD+ <=> L-Aspartate 4-semialdehyde + NADH + H+ (R01773, EC 1.1.1.3). Catalysed by homoserine dehydrogenase: hom (NMV_1202). Alternatively: L-Homoserine + NADP+ <=> L-Aspartate 4-semialdehyde + NADPH + H+ (R01775, EC 1.1.1.3). Catalysed by homoserine dehydrogenase: hom.
(4) L-Homoserine => O-Phospho-L-homoserine. ATP + L-Homoserine <=> ADP + O-Phospho-L-homoserine (R01771, EC 2.7.1.39). Catalysed by homoserine kinase type II: thrB (NMV_2232).
(5) O-Phospho-L-homoserine => L-Threonine. O-Phospho-L-homoserine + H2O <=> L-Threonine + Orthophosphate (R01466, EC 4.2.3.1). Catalysed by threonine synthase: thrC (NMV_1161).

Ornithine biosynthesis, glutamate => ornithine (module M00028, complete in this genome):
(1) L-Glutamate => N-Acetyl-L-glutamate. Acetyl-CoA + L-Glutamate <=> CoA + N-Acetyl-L-glutamate (R00259, EC 2.3.1.1). Catalysed by glutamate N-acetyltransferase / amino-acid N-acetyltransferase: argJ (NMV_2204); amino-acid N-acetyltransferase: argA (NMV_2066).
(2) N-Acetyl-L-glutamate => N-Acetyl-L-glutamate 5-phosphate. ATP + N-Acetyl-L-glutamate <=> ADP + N-Acetyl-L-glutamate 5-phosphate (R02649, EC 2.7.2.8). Catalysed by acetylglutamate kinase: argB (NMV_1319).
(3) N-Acetyl-L-glutamate 5-phosphate => N-Acetyl-L-glutamate 5-semialdehyde. N-Acetyl-L-glutamate 5-semialdehyde + Orthophosphate + NADP+ <=> N-Acetyl-L-glutamate 5-phosphate + NADPH + H+ (R03443, EC 1.2.1.38). Catalysed by N-acetyl-gamma-glutamyl-phosphate reductase: argC (NMV_1932).
(4) N-Acetyl-L-glutamate 5-semialdehyde => N-Acetylornithine. N-Acetylornithine + 2-Oxoglutarate <=> N-Acetyl-L-glutamate 5-semialdehyde + L-Glutamate (R02283, EC 2.6.1.11). Catalysed by acetylornithine/N-succinyldiaminopimelate aminotransferase: argD.
(5) N-Acetylornithine => L-Ornithine. N-Acetylornithine + L-Glutamate <=> L-Ornithine + N-Acetyl-L-glutamate (R02282, EC 2.3.1.35). Catalysed by glutamate N-acetyltransferase / amino-acid N-acetyltransferase: argJ.

Pentose phosphate pathway, non-oxidative phase, fructose-6P => ribose-5P (module M00007, complete in this genome):
(1) D-Fructose 6-phosphate + D-Glyceraldehyde 3-phosphate <=> D-Erythrose 4-phosphate + D-Xylulose 5-phosphate (R01067, EC 2.2.1.1). Catalysed by transketolase: tkt (NMV_0929).
(2) D-Erythrose 4-phosphate + D-Fructose 6-phosphate <=> Sedoheptulose 7-phosphate + D-Glyceraldehyde 3-phosphate. Sedoheptulose 7-phosphate + D-Glyceraldehyde 3-phosphate <=> D-Erythrose 4-phosphate + D-Fructose 6-phosphate (R08575, EC 2.2.1.2). Catalysed by transaldolase: tal (NMV_0388).
(3) Sedoheptulose 7-phosphate + D-Glyceraldehyde 3-phosphate <=> D-Ribose 5-phosphate + D-Xylulose 5-phosphate (R01641, EC 2.2.1.1). Catalysed by transketolase: tkt.
(4) D-Xylulose 5-phosphate <=> D-Ribulose 5-phosphate. D-Ribulose 5-phosphate <=> D-Xylulose 5-phosphate (R01529, EC 5.1.3.1). Catalysed by ribulose-phosphate 3-epimerase: rpe (NMV_1185).
(5) D-Ribulose 5-phosphate <=> D-Ribose 5-phosphate. D-Ribose 5-phosphate <=> D-Ribulose 5-phosphate (R01056, EC 5.3.1.6). Catalysed by ribose 5-phosphate isomerase A: rpiA (NMV_0882).

Phenylalanine biosynthesis, chorismate => phenylpyruvate => phenylalanine (module M00024, complete in this genome):
(1) Chorismate <=> Prephenate (R01715, EC 5.4.99.5). Catalysed by chorismate mutase / prephenate dehydratase: pheA (NMV_0490).
(2) Prephenate => Phenylpyruvate. Prephenate <=> Phenylpyruvate + H2O + CO2 (R01373, EC 4.2.1.51). Catalysed by chorismate mutase / prephenate dehydratase: pheA.
(3) Phenylpyruvate => L-Phenylalanine. L-Phenylalanine + 2-Oxoglutarate <=> Phenylpyruvate + L-Glutamate (R00694, EC 2.6.1.1, 2.6.1.57, 2.6.1.9). Catalysed by aspartate aminotransferase: aspC (NMV_1887); histidinol-phosphate aminotransferase: hisC; aromatic-amino-acid transaminase: tyrB (NMV_0692).

Tyrosine biosynthesis, chorismate => HPP => tyrosine (module M00025, complete in this genome):
(1) Chorismate => Prephenate. Reaction R01715 (pheA), as in step 1 of module M00024.
(2) Prephenate => 3-(4-Hydroxyphenyl)pyruvate. Prephenate + NAD+ <=> 3-(4-Hydroxyphenyl)pyruvate + CO2 + NADH + H+ (R01728, EC 1.3.1.12). Catalysed by prephenate dehydrogenase: NMV_0483.
(3) 3-(4-Hydroxyphenyl)pyruvate => L-Tyrosine. L-Tyrosine + 2-Oxoglutarate <=> 3-(4-Hydroxyphenyl)pyruvate + L-Glutamate (R00734, EC 2.6.1.1, 2.6.1.57, 2.6.1.9). Catalysed by aspartate aminotransferase: aspC; histidinol-phosphate aminotransferase: hisC; aromatic-amino-acid transaminase: tyrB.

Citrate cycle, first carbon oxidation, oxaloacetate => 2-oxoglutarate (module M00010, complete in this genome):
(1) Oxaloacetate + Acetyl-CoA => Citrate. Citrate + CoA <=> Acetyl-CoA + H2O + Oxaloacetate (R00351, EC 2.3.3.1, 2.3.3.5). Catalysed by citrate synthase: gltA (NMV_1441); 2-methylcitrate synthase: prpC (NMV_0473).
(2) Citrate => Isocitrate. Citrate <=> cis-Aconitate + H2O (R01325, EC 4.2.1.3). Catalysed by aconitate hydratase 2 / 2-methylisocitrate dehydratase: acnB (NMV_0828). Then: Isocitrate <=> cis-Aconitate + H2O (R01900, EC 4.2.1.3). Catalysed by aconitate hydratase 2 / 2-methylisocitrate dehydratase: acnB. Alternatively: Citrate <=> Isocitrate (R01324, EC 4.2.1.3). Catalysed by aconitate hydratase 2 / 2-methylisocitrate dehydratase: acnB.
(3) Isocitrate => 2-Oxoglutarate. Isocitrate + NADP+ <=> Oxalosuccinate + NADPH + H+ (R01899, EC 1.1.1.42). Catalysed by isocitrate dehydrogenase: icd (NMV_1476). Then: Oxalosuccinate <=> 2-Oxoglutarate + CO2 (R00268, EC 1.1.1.42). Catalysed by isocitrate dehydrogenase: icd. Alternatively: Isocitrate + NADP+ <=> 2-Oxoglutarate + CO2 + NADPH + H+ (R00267, EC 1.1.1.42). Catalysed by isocitrate dehydrogenase: icd.

Proline biosynthesis, glutamate => proline (module M00015, complete in this genome):
(1) L-Glutamate => L-Glutamyl 5-phosphate. ATP + L-Glutamate <=> ADP + L-Glutamyl 5-phosphate (R00239, EC 2.7.2.11). Catalysed by glutamate 5-kinase: proB (NMV_1324).
(2) L-Glutamyl 5-phosphate => L-Glutamate 5-semialdehyde. L-Glutamate 5-semialdehyde + Orthophosphate + NADP+ <=> L-Glutamyl 5-phosphate + NADPH + H+ (R03313, EC 1.2.1.41). Catalysed by glutamate-5-semialdehyde dehydrogenase: proA (NMV_1325).
(3) L-Glutamate 5-semialdehyde => (S)-1-Pyrroline-5-carboxylate. L-Glutamate 5-semialdehyde <=> (S)-1-Pyrroline-5-carboxylate + H2O (R03314). Non-enzymatic.
(4) (S)-1-Pyrroline-5-carboxylate => L-Proline. L-Proline + NADP+ <=> (S)-1-Pyrroline-5-carboxylate + NADPH + H+ (R01251, EC 1.5.1.2). Catalysed by pyrroline-5-carboxylate reductase: proC (NMV_0051).

Arginine biosynthesis, ornithine => arginine (module M00844, complete in this genome):
(1) Carbamoyl phosphate + L-Ornithine => L-Citrulline. Carbamoyl phosphate + L-Ornithine <=> Orthophosphate + L-Citrulline (R01398, EC 2.1.3.3). Catalysed by ornithine carbamoyltransferase: argF (NMV_0827).
(2) L-Citrulline + L-Aspartate => N-(L-Arginino)succinate. ATP + L-Citrulline + L-Aspartate <=> AMP + Diphosphate + N-(L-Arginino)succinate (R01954, EC 6.3.4.5). Catalysed by argininosuccinate synthase: argG (NMV_2344).
(3) N-(L-Arginino)succinate => L-Arginine + Fumarate. N-(L-Arginino)succinate <=> Fumarate + L-Arginine (R01086, EC 4.3.2.1). Catalysed by argininosuccinate lyase: argH (NMV_1772).

Cysteine biosynthesis, serine => cysteine (module M00021, complete in this genome):
(1) L-Serine => O-Acetyl-L-serine. L-Serine + Acetyl-CoA <=> O-Acetyl-L-serine + CoA (R00586, EC 2.3.1.30). Catalysed by serine O-acetyltransferase: cysE (NMV_1864).
(2) O-Acetyl-L-serine + Hydrogen sulfide => L-Cysteine. O-Acetyl-L-serine + Hydrogen sulfide <=> L-Cysteine + Acetate (R00897, EC 2.5.1.47). Catalysed by cysteine synthase: cysK (NMV_1631).

Methionine biosynthesis, aspartate => homoserine => methionine (module M00017, partly present):
(1) L-Aspartate => 4-Phospho-L-aspartate. Reaction R00480 (lysC), as in step 1 of module M00016.
(2) 4-Phospho-L-aspartate => L-Aspartate 4-semialdehyde. Reaction R02291 (asd), as in step 2 of module M00016.
(3) L-Aspartate 4-semialdehyde => L-Homoserine. Reaction R01773 (hom), as in step 3 of module M00018. Alternatively: Reaction R01775 (hom), as in step 3 of module M00018.
(4) L-Homoserine => O-Succinyl-L-homoserine. Succinyl-CoA + L-Homoserine <=> CoA + O-Succinyl-L-homoserine (R01777, EC 2.3.1.46). Catalysed by homoserine O-acetyltransferase/O-succinyltransferase: metX (NMV_1455).
(5) O-Succinyl-L-homoserine => L-Cystathionine. O-Succinyl-L-homoserine + L-Cysteine <=> L-Cystathionine + Succinate (R03260, EC 2.5.1.48). Catalysed by cystathionine gamma-synthase: metC (NMV_1594).
(6) From the product of step 3: L-Homoserine => O-Phospho-L-homoserine. Reaction R01771 (thrB), as in step 4 of module M00018.
(7) O-Phospho-L-homoserine => L-Cystathionine. Reaction R13363. No gene is listed for this step.
(8) L-Cystathionine => L-Homocysteine. Reaction R01286. No gene is listed for this step.
(9) L-Homocysteine => L-Methionine. 5-Methyltetrahydropteroyltri-L-glutamate + L-Homocysteine <=> Tetrahydropteroyltri-L-glutamate + L-Methionine (R04405, EC 2.1.1.14). Catalysed by 5-methyltetrahydropteroyltriglutamate--homocysteine methyltransferase: metE (NMV_1450).

Isoleucine biosynthesis, pyruvate => 2-oxobutanoate (module M00535, partly present):
(1) Pyruvate => (R)-2-Methylmalate. Reaction R07399. No gene is listed for this step.
(2) (R)-2-Methylmalate => 2-Methylmaleate. (R)-2-Methylmalate <=> 2-Methylmaleate + H2O (R03896, EC 4.2.1.35). Catalysed by 3-isopropylmalate/(R)-2-methylmalate dehydratase large subunit: leuC (NMV_1151); 3-isopropylmalate/(R)-2-methylmalate dehydratase small subunit: leuD (NMV_1149).
(3) 2-Methylmaleate => D-erythro-3-Methylmalate. 2-Methylmaleate + H2O <=> D-erythro-3-Methylmalate (R03898, EC 4.2.1.35). Catalysed by 3-isopropylmalate/(R)-2-methylmalate dehydratase large subunit: leuC; 3-isopropylmalate/(R)-2-methylmalate dehydratase small subunit: leuD.
(4) D-erythro-3-Methylmalate => 2-Oxobutanoate. 2-Oxobutanoate + CO2 + NADH + H+ <=> D-erythro-3-Methylmalate + NAD+ (R00994, EC 1.1.1.85). Catalysed by 3-isopropylmalate dehydrogenase: leuB (NMV_1147).

Cysteine biosynthesis, methionine => cysteine (module M00609, partly present):
(1) L-Methionine => S-Adenosyl-L-methionine. Orthophosphate + Diphosphate + S-Adenosyl-L-methionine <=> ATP + L-Methionine + H2O (R00177, EC 2.5.1.6). Catalysed by S-adenosylmethionine synthetase: metK (NMV_1960).
(2) S-Adenosyl-L-methionine => S-Adenosyl-L-homocysteine. Reaction R10404. No gene is listed for this step.
(3) S-Adenosyl-L-homocysteine => S-Ribosyl-L-homocysteine. S-Adenosyl-L-homocysteine + H2O <=> S-Ribosyl-L-homocysteine + Adenine (R00194, EC 3.2.2.9). Catalysed by adenosylhomocysteine nucleosidase: pfs (NMV_1627).
(4) S-Ribosyl-L-homocysteine => L-Homocysteine. S-Ribosyl-L-homocysteine <=> (S)-4,5-Dihydroxypentane-2,3-dione + L-Homocysteine (R01291, EC 4.4.1.21). Catalysed by S-ribosylhomocysteine lyase: luxS (NMV_2181).
(5) L-Homocysteine => L-Cystathionine. Reaction R10305. No gene is listed for this step.
(6) L-Cystathionine => L-Cysteine. Reaction R01001. No gene is listed for this step.

Serine biosynthesis, glycerate-3P => serine (module M00020, partly present):
(1) 3-Phospho-D-glycerate <=> 3-Phosphonooxypyruvate. Reaction R01513. No gene is listed for this step.
(2) 3-Phosphonooxypyruvate <=> O-Phospho-L-serine. O-Phospho-L-serine + 2-Oxoglutarate <=> 3-Phosphonooxypyruvate + L-Glutamate (R04173, EC 2.6.1.52). Catalysed by phosphoserine aminotransferase: serC (NMV_0744).
(3) O-Phospho-L-serine => L-Serine. O-Phospho-L-serine + H2O <=> L-Serine + Orthophosphate (R00582, EC 3.1.3.3). Catalysed by phosphoserine phosphatase: serB (NMV_1404).

Further reactions:
- L-Threonine => 2-Oxobutanoate. L-Threonine <=> 2-Oxobutanoate + Ammonia (R00996, EC 4.3.1.19). Catalysed by threonine dehydratase: ilvA (NMV_1522).
- D-Fructose 1,6-bisphosphate <=> D-Glyceraldehyde 3-phosphate. D-Fructose 1,6-bisphosphate <=> Glycerone phosphate + D-Glyceraldehyde 3-phosphate (R01068, EC 4.1.2.13). Catalysed by fructose-bisphosphate aldolase, class II: fba (NMV_2059).
- Prephenate => L-Arogenate. Oxaloacetate + L-Arogenate <=> L-Aspartate + Prephenate (R01731, EC 2.6.1.57). Catalysed by aromatic-amino-acid transaminase: tyrB.
- L-Arogenate => L-Phenylalanine. L-Arogenate <=> L-Phenylalanine + H2O + CO2 (R00691, EC 4.2.1.51). Catalysed by chorismate mutase / prephenate dehydratase: pheA.
- D-Ribose 5-phosphate => 5-Phospho-alpha-D-ribose 1-diphosphate. ATP + D-Ribose 5-phosphate <=> AMP + 5-Phospho-alpha-D-ribose 1-diphosphate (R01049, EC 2.7.6.1). Catalysed by ribose-phosphate pyrophosphokinase: prs (NMV_1525).
- 3-Methyl-2-oxobutanoic acid => alpha-Isopropylmalate. alpha-Isopropylmalate + CoA <=> Acetyl-CoA + 3-Methyl-2-oxobutanoic acid + H2O (R01213, EC 2.3.3.13). Catalysed by 2-isopropylmalate synthase: leuA (NMV_1323).
- alpha-Isopropylmalate => (2R,3S)-3-Isopropylmalate. (2R,3S)-3-Isopropylmalate <=> alpha-Isopropylmalate (R10170, EC 4.2.1.33). Catalysed by 3-isopropylmalate/(R)-2-methylmalate dehydratase large subunit: leuC; 3-isopropylmalate/(R)-2-methylmalate dehydratase small subunit: leuD.
- (2R,3S)-3-Isopropylmalate => 4-Methyl-2-oxopentanoate. (2R,3S)-3-Isopropylmalate + NAD+ <=> 4-Methyl-2-oxopentanoate + CO2 + NADH + H+ (R10052, EC 1.1.1.85). Catalysed by 3-isopropylmalate dehydrogenase: leuB.
- L-Aspartate <=> Oxaloacetate. L-Aspartate + 2-Oxoglutarate <=> Oxaloacetate + L-Glutamate (R00355, EC 2.6.1.1). Catalysed by aspartate aminotransferase: aspC.
- L-Glutamate => L-Glutamine. ATP + L-Glutamate + Ammonia <=> ADP + Orthophosphate + L-Glutamine (R00253, EC 6.3.1.2). Catalysed by glutamine synthetase: glnA (NMV_0400).
- Glycine <=> L-Serine. 5,10-Methylenetetrahydrofolate + Glycine + H2O <=> Tetrahydrofolate + L-Serine (R00945, EC 2.1.2.1). Catalysed by glycine hydroxymethyltransferase: glyA (NMV_1343).
- L-Serine => Pyruvate. L-Serine <=> Pyruvate + Ammonia (R00220, EC 4.3.1.17, 4.3.1.19). Catalysed by L-serine dehydratase: sda (NMV_0231); threonine dehydratase: ilvA.
- 2-Oxoglutarate <=> L-Glutamate. L-Alanine + 2-Oxoglutarate <=> Pyruvate + L-Glutamate (R00258, EC 2.6.1.2). Catalysed by alanine-synthesizing transaminase: NMV_0912.
- (S)-1-Pyrroline-5-carboxylate => L-Proline. L-Proline + NAD+ <=> (S)-1-Pyrroline-5-carboxylate + NADH + H+ (R01248, EC 1.5.1.2). Catalysed by pyrroline-5-carboxylate reductase: proC.
- O-Phospho-L-serine => L-Cysteine. O-Phospho-L-serine + Hydrogen sulfide <=> L-Cysteine + Orthophosphate (R07274, EC 2.5.1.47). Catalysed by cysteine synthase: cysK.
- L-Histidinol => L-Histidine. L-Histidinol + 2 NAD+ + H2O <=> L-Histidine + 2 NADH + 2 H+ (R01158, EC 1.1.1.23). Catalysed by histidinol dehydrogenase: hisD.
- L-Leucine <=> 4-Methyl-2-oxopentanoate. L-Leucine + 2-Oxoglutarate <=> 4-Methyl-2-oxopentanoate + L-Glutamate (R01090, EC 2.6.1.42). Catalysed by branched-chain amino acid aminotransferase: NMV_0373.

Modules complete in this genome:
- Valine/isoleucine biosynthesis, pyruvate => valine / 2-oxobutanoate => isoleucine (M00019)
- Cysteine biosynthesis, serine => cysteine (M00021)
- Shikimate pathway, phosphoenolpyruvate + erythrose-4P => chorismate (M00022)
- Tryptophan biosynthesis, chorismate => tryptophan (M00023)
- Phenylalanine biosynthesis, chorismate => phenylpyruvate => phenylalanine (M00024)
- Tyrosine biosynthesis, chorismate => HPP => tyrosine (M00025)
- Histidine biosynthesis, PRPP => histidine (M00026)
- Ornithine biosynthesis, glutamate => ornithine (M00028)
- Citrate cycle, first carbon oxidation, oxaloacetate => 2-oxoglutarate (M00010)
- Glycolysis, core module involving three-carbon compounds (M00002)
- PRPP biosynthesis, ribose-5P => PRPP (M00005)
- Pentose phosphate pathway, non-oxidative phase, fructose-6P => ribose-5P (M00007)
- Proline biosynthesis, glutamate => proline (M00015)
- Lysine biosynthesis, succinyl-DAP pathway, aspartate => lysine (M00016)
- Threonine biosynthesis, aspartate => homoserine => threonine (M00018)
- Isoleucine biosynthesis, threonine => 2-oxobutanoate => isoleucine (M00570)
- Leucine biosynthesis, 2-oxoisovalerate => 2-oxoisocaproate (M00432)
- Arginine biosynthesis, ornithine => arginine (M00844)
